Phenylalanine, tyrosine and tryptophan biosynthesis in an organism or community that the file does not name
Subsystem of P2_F2 (Mvgnu/glyclact), a genome-scale metabolic model of an organism or community that the file does not name. It holds 3 reactions and 2 genes.
The model file names no subsystems; reactions are grouped by the subsystem or pathway that their identifiers have in BiGG, VMH, KEGG or MetaCyc, so a group may be only a fragment of its pathway.

- L-Glutamate + H+ + Prephenate <=> L-Arogenate + 2-Oxoglutarate in the cytosol. Prephenate transaminase, encoded by GBIGEBHN_03419.
- Pyrroloquinoline-quinone + Shikimate <=> 3-Dehydroshikimate + Reduced pyrroloquinoline-quinone in the cytosol. QSDH, encoded by GBIGEBHN_00800.
- Pyrroloquinoline-quinone + Quinate <=> 3-Dehydroquinate + Reduced pyrroloquinoline-quinone in the cytosol. Quinate dehydrogenase  pyrroloquinoline quinone (EC 1.1.5.8, 1.1.99.25), encoded by GBIGEBHN_00800. KEGG R01873; MetaNetX MNXR103395.